One subsystem of AGORA2 Salmonella enterica subsp enterica serovar Enteritidis str CDC 2010K 1457, a genome-scale metabolic model of Salmonella enterica subsp enterica serovar Enteritidis str CDC 2010K 1457, version 2.01: 15 reactions and 9 genes.

1. 1-deoxy-D-xylulose 5-phosphate synthase, EC 4.1.3.37
   Glyceraldehyde 3-phosphate + H+ + Pyruvate -> CO2 + 1-deoxy-D-xylulose 5-phosphate  (cytosol)
   Genes: 885386.3.1189.peg

2. 1-deoxy-D-xylulose reductoisomerase, reversible, EC 1.1.1.267
   1-deoxy-D-xylulose 5-phosphate + H+ + NADPH <-> 2-C-methyl-D-erythritol 4-phosphate + NADP+  (cytosol)
   Genes: SEEE1457_RS26695

3. 2-C-methyl-D-erythritol 4-phosphate cytidylyltransferase, EC 2.7.7.60
   2-C-methyl-D-erythritol 4-phosphate + CTP + H+ -> 4-(cytidine 5-diphospho)-2-C-methyl-D-erythritol + Diphosphate  (cytosol)
   Genes: SEEE1457_RS44840

4. 4-(cytidine 5-diphospho)-2-C-methyl-D-erythritol kinase, EC 2.7.1.148
   4-(cytidine 5-diphospho)-2-C-methyl-D-erythritol + ATP -> 2-phospho-4-(cytidine 5-diphospho)-2-C-methyl-D-erythritol + ADP + H+  (cytosol)
   Genes: SEEE1457_RS34025

5. 2-C-methyl-D-erythritol 2,4-cyclodiphosphate synthase, EC 4.6.1.12
   2-phospho-4-(cytidine 5-diphospho)-2-C-methyl-D-erythritol -> 2-C-methyl-D-erythritol 2,4-cyclodiphosphate + CMP  (cytosol)
   Genes: SEEE1457_RS44845

6. 2C-methyl-D-erythritol 2,4 cyclodiphosphate dehydratase, EC 1.17.7.1
   2-C-methyl-D-erythritol 2,4-cyclodiphosphate + NADH -> 1-hydroxy-2-methyl-2-(E)-butenyl 4-diphosphate + H2O + NAD+  (cytosol)
   Genes: SEEE1457_RS42950

7. 1-hydroxy-2-methyl-2-(E)-butenyl 4-diphosphate reductase (dmpp), EC 1.17.1.2
   1-hydroxy-2-methyl-2-(E)-butenyl 4-diphosphate + H+ + NADH -> Dimethylallyl diphosphate + H2O + NAD+  (cytosol)
   Genes: SEEE1457_RS32095

8. 4-hydroxy-3-methylbut-2-enyl diphosphate reductase (NADP), reversible, EC 1.17.1.2
   1-hydroxy-2-methyl-2-(E)-butenyl 4-diphosphate + H+ + NADPH <-> Dimethylallyl diphosphate + H2O + NADP+  (cytosol)
   Genes: SEEE1457_RS32095

9. 1-hydroxy-2-methyl-2-(E)-butenyl 4-diphosphate reductase (ipdp), EC 1.17.1.2
   1-hydroxy-2-methyl-2-(E)-butenyl 4-diphosphate + H+ + NADH -> H2O + Isopentenyl diphosphate + NAD+  (cytosol)
   Genes: SEEE1457_RS32095

10. geranylgeranyltranstransferase, EC 2.5.1.81
   2-trans,6-trans,10-trans-geranylgeranyl diphosphate(3-) + Isopentenyl diphosphate -> all-trans-Pentaprenyl diphosphate + Diphosphate  (cytosol)
   Genes: SEEE1457_RS25030

11. trans-pentaprenyltranstransferase, EC 2.5.1.90
   Isopentenyl diphosphate + all-trans-Pentaprenyl diphosphate -> all-trans-Hexaprenyl diphosphate + Diphosphate  (cytosol)
   Genes: SEEE1457_RS25030

12. trans-hexaprenyltranstransferase, EC 2.5.1.30
   all-trans-Hexaprenyl diphosphate + Isopentenyl diphosphate -> all-trans-Heptaprenyl diphosphate + Diphosphate  (cytosol)
   Genes: SEEE1457_RS25030

13. all-trans-Heptaprenyltransferase, EC 2.5.1.90
   all-trans-Heptaprenyl diphosphate + Isopentenyl diphosphate -> all-trans-Octaprenyl diphosphate + Diphosphate  (cytosol)
   Genes: SEEE1457_RS25030

14. isopentenyl-diphosphateNAD(P)+ oxidoreductase, EC 1.17.1.2
   1-hydroxy-2-methyl-2-(E)-butenyl 4-diphosphate + H+ + NADPH -> H2O + Isopentenyl diphosphate + NADP+  (cytosol)
   Genes: SEEE1457_RS32095

15. solanesyl-diphosphate:4-hydroxybenzoate nonaprenyltransferase
   4-hydroxybenzoate + all-trans-Nonaprenyl diphosphate; solanesyl diphosphate <-> Nonaprenyl-4-hydroxybenzoate + Diphosphate  (cytosol)
   Genes: SEEE1457_RS41265

Subsystem: Terpenoid backbone biosynthesis